Porphyrin and chlorophyll metabolism in Arabidopsis thaliana
Subsystem of Arabidopsis (sysbiolux/ISB705MetabolicNetworkModeling), a genome-scale metabolic model of Arabidopsis thaliana. It holds 25 reactions and 24 genes.
The model file names no subsystems; reactions are grouped by the subsystem or pathway that their identifiers have in BiGG, VMH, KEGG or MetaCyc, so a group may be only a fragment of its pathway.

1. phytochromobilin:ferredoxin oxidoreductase, chloroplast / phytochromobilin synthase (HY2)
   Biliverdin + Reduced ferredoxin => (3Z)-Phytochromobilin + Oxidized ferredoxin  (cytosol)
   Genes: HY2 [AT3G09150]

2. uroporphyrinogen decarboxylase, putative / UPD, putative
   Uroporphyrinogen I => 4 CO2_c + Coproporphyrinogen I  (cytosol)

3. porphobilinogen synthase, putative / delta-aminolevulinic acid dehydratase, putative
   2 5-Aminolevulinate => 2 H2O_c + Porphobilinogen  (cytosol)
   Genes: hemb2 [AT1G44318] or HEMB1 [AT1G69740]

4. hydroxymethylbilane synthase (porphobilinogen deaminase, chloroplast) (pre-uroporphyrinogen synthase)
   H2O_c + 4 Porphobilinogen => Hydroxymethylbilane + 4 NH3_c  (cytosol)
   Genes: HEMC [AT5G08280]

5. 4.2.1.75
   Hydroxymethylbilane => H2O_c + Uroporphyrinogen III  (cytosol)

6. magnesium-chelatase subunit chlD, chloroplast, putative / Mg-protoporphyrin IX chelatase, putative (CHLD)
   ATP_c + H2O_c + Magnesium + Protoporphyrin => ADP_c + 2 H+_c + Magnesium protoporphyrin + Orthophosphate_c  (cytosol)
   Genes: ALB1 [AT1G08520] or CHLI1 [AT4G18480] or GUN5 [AT5G13630]

7. protochlorophyllide reductase C, chloroplast / PCR C / NADPH-protochlorophyllide oxidoreductase C (PORC)
   H+_c + NADPH + Protochlorophyllide => Chlorophyllide + NADP+  (cytosol)

8. chlorophyll synthetase, putative
   Chlorophyllide + Phytyl diphosphate => Chlorophyll a_c + Pyrophosphate_c  (cytosol)
   Genes: G4 [AT3G51820]

9. coronatine-responsive protein / coronatine-induced protein 1 (CORI1)
   Chlorophyll a_c + H2O_c => Chlorophyllide + Phytol  (cytosol)
   Genes: CLH1 [AT1G19670] or CLH2 [AT5G43860]

10. glutamyl-tRNA reductase 2 / GluTR (HEMA2)
   H+_c + L-Glutamyl-tRNA(Glu)_c + NADPH => (S)-4-Amino-5-oxopentanoate + NADP+ + tRNA(Glu)_c  (cytosol)
   Genes: HEMA2 [AT1G09940] or HEMA1 [AT1G58290] or HEMA3 [AT2G31250]

11. glutamate-1-semialdehyde 2,1-aminomutase 2 (GSA 2) / glutamate-1-semialdehyde aminotransferase 2 (GSA-AT 2)
   (S)-4-Amino-5-oxopentanoate => 5-Aminolevulinate  (cytosol)
   Genes: GSA2 [AT3G48730] or GSA1 [AT5G63570]

12. glutamate-tRNA ligase (glutamyl-tRNA synthetase) (GluRS), putative
   ATP_c + L-Glutamate_c + tRNA(Glu)_c => AMP_c + L-Glutamyl-tRNA(Glu)_c + Pyrophosphate_c  (cytosol)

13. dicarboxylate diiron protein, putative (Crd1)
   H+_c + Magnesium protoporphyrin monomethyl ester + NADPH + Oxygen_c <=> 13(1)-Hydroxy-magnesium-protoporphyrin IX 13-monomethyl ester + H2O_c + NADP+  (cytosol)
   Genes: CRD1 [AT3G56940]

14. dicarboxylate diiron protein, putative (Crd1)
   13(1)-Hydroxy-magnesium-protoporphyrin IX 13-monomethyl ester + H+_c + NADPH + Oxygen_c <=> 13(1)-Oxo-magnesium-protoporphyrin IX 13-monomethyl ester + 2 H2O_c + NADP+  (cytosol)
   Genes: CRD1 [AT3G56940]

15. dicarboxylate diiron protein, putative (Crd1)
   13(1)-Oxo-magnesium-protoporphyrin IX 13-monomethyl ester + H+_c + NADPH + Oxygen_c <=> Divinylprotochlorophyllide + 2 H2O_c + NADP+  (cytosol)
   Genes: CRD1 [AT3G56940]

16. protochlorophyllide reductase C, chloroplast / PCR C / NADPH-protochlorophyllide oxidoreductase C (PORC)
   Divinylprotochlorophyllide + H+_c + NADPH => Divinyl chlorophyllide a + NADP+  (cytosol)

17. magnesium-protoporphyrin O-methyltransferase, putative / magnesium-protoporphyrin IX methyltransferase, putative
   Magnesium protoporphyrin + S-Adenosyl-L-methionine => Magnesium protoporphyrin monomethyl ester + S-Adenosyl-L-homocysteine  (cytosol)

18. urophorphyrin III methylase (gb|AAB92676.1)
   2 S-Adenosyl-L-methionine + Uroporphyrinogen III => Precorrin 2 + 2 S-Adenosyl-L-homocysteine  (cytosol)
   Genes: UPM1 [AT5G40850]

19. uroporphyrinogen decarboxylase, putative / UPD, putative
   Uroporphyrinogen III => 4 CO2_c + Coproporphyrinogen III  (cytosol)

20. coproporphyrinogen III oxidase, putative / coproporphyrinogenase, putative / coprogen oxidase, putative
   Coproporphyrinogen III + Oxygen_c => 2 CO2_c + 2 H2O_c + Protoporphyrinogen IX  (cytosol)
   Genes: LIN2 [AT1G03475]

21. protoporphyrinogen oxidase (PPOX)
   3 Oxygen_c + 2 Protoporphyrinogen IX => 6 H2O_c + 2 Protoporphyrin  (cytosol)
   Genes: PPOX [AT4G01690] or HEMG2 [AT5G14220]

22. ferrochelatase II
   Fe2+ + Protoporphyrin => 2 H+_c + Heme  (cytosol)
   Genes: FC1 [AT5G26030]

23. COX10 (CYTOCHROME C OXIDASE 10); prenyltransferase
   Heme => Heme O  (cytosol)
   Genes: COX10 [AT2G44520]

24. COX15 (CYTOCHROME C OXIDASE 15)  [SP:Q9FKT8_ARATH]
   Heme O => Heme A  (cytosol)
   Genes: COX15 [AT5G56090]

25. coproporphyrinogen oxidase - related
   Coproporphyrinogen III + 2 S-Adenosyl-L-methionine => 2 5'-Deoxyadenosine + 2 CO2_c + 2 L-Methionine + Protoporphyrinogen IX  (cytosol)
   Genes: AT5G63290